Monobactam biosynthesis - Brucella suis ZW046
KEGG pathway bsg00261
Organism: Brucella suis ZW046 (Prokaryotes > Bacteria > Alphaproteobacteria > Brucella)
Derived from the reference map by orthology, which does not show that the pathway is active here.
Class: Metabolism > Biosynthesis of other secondary metabolites

Monobactams are beta-lactam antibiotics containing a monocyclic beta-lactam nucleus, which is structurally different from penicillin and cephalosporin core structures with another fused ring. This diagram shows biosynthesis of nocardicin A, a naturally occurring monobactam, via the pentapeptide formed by condensation of L-4-hydroxyphenylglycine (L-pHPG), L-arginine and L-serine. Other naturally occurring monobactams are also shown but the biosynthetic pathway is not yet fully characterized. Sulfazecin and other 3-aminomonobactamic acid derivatives are derived from serine or threonine, and tabtoxinine-beta-lactam is a phytotoxin. Aztreonam, a synthetic monobactam originally isolated as SQ 26,180 from Chromobacterium violaceum, is the first clinically used monobactam.

Reactions
  L-Aspartate => 4-Phospho-L-aspartate. ATP + L-Aspartate <=> ADP + 4-Phospho-L-aspartate (R00480, EC 2.7.2.4). Catalysed by aspartate kinase: IY72_08930.
  Sulfate => Adenylyl sulfate. ATP + Sulfate <=> Diphosphate + Adenylyl sulfate (R00529, EC 2.7.7.4). Catalysed by bifunctional enzyme CysN/CysC: IY72_00805; sulfate adenylyltransferase subunit 2: IY72_00800.
  Pyruvate + L-Aspartate 4-semialdehyde => (2S,4S)-4-Hydroxy-2,3,4,5-tetrahydrodipicolinate. L-Aspartate 4-semialdehyde + Pyruvate <=> (2S,4S)-4-Hydroxy-2,3,4,5-tetrahydrodipicolinate + H2O (R10147, EC 4.3.3.7). Catalysed by 4-hydroxy-tetrahydrodipicolinate synthase: IY72_03010, IY72_12640.
  (2S,4S)-4-Hydroxy-2,3,4,5-tetrahydrodipicolinate => 2,3,4,5-Tetrahydrodipicolinate. 2,3,4,5-Tetrahydrodipicolinate + NAD+ + H2O <=> (2S,4S)-4-Hydroxy-2,3,4,5-tetrahydrodipicolinate + NADH + H+ (R04198, EC 1.17.1.8). Catalysed by 4-hydroxy-tetrahydrodipicolinate reductase: IY72_16185.
  (2S,4S)-4-Hydroxy-2,3,4,5-tetrahydrodipicolinate => 2,3,4,5-Tetrahydrodipicolinate. 2,3,4,5-Tetrahydrodipicolinate + NADP+ + H2O <=> (2S,4S)-4-Hydroxy-2,3,4,5-tetrahydrodipicolinate + NADPH + H+ (R04199, EC 1.17.1.8). Catalysed by 4-hydroxy-tetrahydrodipicolinate reductase: IY72_16185.

Other genes on the map
  IY72_15370: aspartate-semialdehyde dehydrogenase [K00133; EC 1.2.1.11]
